One subsystem of SRR9275428.asm1 (Gibbons-Lab/2021_microbiome_course_data), a genome-scale metabolic model of an organism or community that the file does not name: 3 reactions and 1 gene.
The model file names no subsystems; reactions are grouped by the subsystem or pathway that their identifiers have in BiGG, VMH, KEGG or MetaCyc, so a group may be only a fragment of its pathway.

reaction | equation | compartment | EC | gene rule | PMID
Hydroxymethylpyrimidine kinase (CTP) | 4-Amino-5-hydroxymethyl-2-methylpyrimidine + CTP => 4-Amino-2-methyl-5-phosphomethylpyrimidine + CDP + H+ | cytosol | - | k141_13_16 | -
Hydroxymethylpyrimidine kinase (UTP) | 4-Amino-5-hydroxymethyl-2-methylpyrimidine + UTP => 4-Amino-2-methyl-5-phosphomethylpyrimidine + H+ + UDP | cytosol | - | k141_13_16 | -
Hydroxymethylpyrimidine kinase (GTP) | 4-Amino-5-hydroxymethyl-2-methylpyrimidine + GTP => 4-Amino-2-methyl-5-phosphomethylpyrimidine + GDP + H+ | cytosol | - | k141_13_16 | -

Subsystem: Vitamins and Cofactor Biosynthesis